One subsystem of AGORA2 Streptococcus pneumoniae GA47033, a genome-scale metabolic model of Streptococcus pneumoniae GA47033, version 2.01: 11 reactions and 9 genes.

1. 3,4-Dihydroxy-2-butanone-4-phosphate synthase, EC 4.1.99.12
   D-ribulose 5-phosphate(2-) → 3,4-dihydroxy-2-butanone 4-phosphate + Formate + proton  (cytosol)
   Genes: 760828.3.1744_6.peg

2. riboflavin synthase, EC 2.5.1.9
   4-(1-D-Ribitylamino)-5-aminouracil + 3,4-dihydroxy-2-butanone 4-phosphate → 6,7-Dimethyl-8-(1-D-ribityl)lumazine + 2 Water + hydrogenphosphate  (cytosol)
   Genes: 760828.3.1743_8.peg

3. riboflavin synthase, EC 2.5.1.9
   2 6,7-Dimethyl-8-(1-D-ribityl)lumazine → 4-(1-D-Ribitylamino)-5-aminouracil + Riboflavin  (cytosol)
   Genes: 760828.3.1745_10.peg

4. Riboflavin Kinase, EC 2.7.1.26
   ATP + Riboflavin → ADP + FMN + proton  (cytosol)
   Genes: 760828.3.593_19_17.peg

5. FMN Adenylyltransferase, EC 2.7.7.2
   ATP + FMN + proton → Flavin adenine dinucleotide oxidized + Diphosphate  (cytosol)
   Genes: 760828.3.593_19_17.peg

6. diaminohydroxyphosphoribosylaminopryrimidine deaminase (25drapp), EC 3.5.4.26
   2,5-Diamino-6-(ribosylamino)-4-(3H)-pyrimidinone 5-phosphate + Water + proton → 5-Amino-6-(5-phosphoribosylamino)uracil + Ammonium  (cytosol)
   Genes: 760828.3.1746_2_5.peg

7. 5-amino-6-(5-phosphoribosylamino)uracil reductase, EC 1.1.1.193
   5-Amino-6-(5-phosphoribosylamino)uracil + proton + Nicotinamide adenine dinucleotide phosphate - reduced → 5-Amino-6-(5-phosphoribitylamino)uracil + Nicotinamide adenine dinucleotide phosphate  (cytosol)
   Genes: 760828.3.1746_2_5.peg

8. Ferroxidase, EC 1.16.3.1
   4 Fe2+ + 4 proton + O2 → 4 Fe3+ + 2 Water  (cytosol)
   Genes: SPAR87_RS08260

9. GTP cyclohydrolase II, EC 3.5.4.25
   GTP + 3 Water → 2,5-Diamino-6-hydroxy-4-(5-phosphoribosylamino)-pyrimidine + Formate + 2 proton + Diphosphate  (cytosol)
   Genes: 760828.3.1744_6.peg

10. diaminohydroxyphosphoribosylaminopyrimidine deaminase, EC 3.5.4.26
   2,5-Diamino-6-hydroxy-4-(5-phosphoribosylamino)-pyrimidine + Water + proton → 5-Amino-6-(5-phosphoribosylamino)uracil + Ammonium  (cytosol)
   Genes: SPAR87_RS11950 and SPAR87_RS11950

11. GTP diphosphokinase, EC 2.7.6.5
   ATP + GTP → AMP + Guanosine 3-diphosphate 5-triphosphate + proton  (cytosol)
   Genes: SPAR87_RS08535 or SPAR87_RS06220

Subsystem: Vitamin B2 metabolism